De Novo Triacylglycerol Biosynthesis TG(18:4(6Z,9Z,12Z,15Z)/20:3(5Z,8Z,11Z)/22:5(7Z,10Z,13Z,16Z,19Z)) (SMP0091361, PW092381)

Organism: Rattus norvegicus
Category: Metabolic

Summary:
A triglyceride (TG, triacylglycerol, TAG, or triacylglyceride) is an ester derived from glycerol and three fatty acids. Triglycerides are the main constituents of body fat in humans and other animals, as well as vegetable fat. They are also present in the blood to enable the bidirectional transference of adipose fat and blood glucose from the liver, and are a major component of human skin oils (Wikipedia). De novo biosynthesis of triglycerides is also known as the phosphatidic acid pathway, and it is mainly associated with the liver and adipose tissue. All membrane-localized enzymes are coloured dark green in the image. First, dihydroxyacetone phosphate (or glycerone phosphate) from glycolysis is used by the cytosolic enzyme glycerol-3-phosphate dehydrogenase [NAD(+)] to synthesize sn-glycerol 3-phosphate. Second, the mitochondrial outer membrane enzyme glycerol-3-phosphate acyltransferase esterifies an acyl-group to the sn-1 position of sn-glycerol 3-phosphate to form 1-acyl-sn-glycerol 3-phosphate (lysophosphatidic acid or LPA). The next three steps are localized to the endoplasmic reticulum membrane. The enzyme 1-acyl-sn-glycerol-3-phosphate acyltransferase converts LPA into phosphatidic acid (1,2-diacyl-sn-glycerol 3-phosphate) by esterifying an acyl-group to the sn-2 position of the glycerol backbone. Next, magnesium-dependent phosphatidate phosphatase catalyzes the conversion of phosphatidic acid into diacylglycerol. Last, the enzyme diacylglycerol O-acyltransferase synthesizes triacylglycerol from diacylglycerol and a fatty acyl-CoA.

Proteins:
Glycerol-3-phosphate dehydrogenase [NAD(+)] (Gpd1l, D3ZAP9); Glycerol-3-phosphate acyltransferase 2, mitochondrial (Gpat2, D3ZI76); 1-acylglycerol-3-phosphate O-acyltransferase 1; Lipin 2; Diacylglycerol O-acyltransferase 1 (Dgat1, Q9ERM3)

Metabolites:
Clupanodonoyl-CoA; Coenzyme A; DG(18:4(6Z,9Z,12Z,15Z)/20:3(5Z,8Z,11Z)/0:0); Dihydroxyacetone phosphate; Glycerol 3-phosphate; Hydrogen Ion; LPA(18:4(6Z,9Z,12Z,15Z)/0:0); Meadoyl-CoA; NAD; NADH; PA(18:4(6Z,9Z,12Z,15Z)/20:3(5Z,8Z,11Z)); Phosphate; Stearidonoyl-CoA; TG(18:4(6Z,9Z,12Z,15Z)/20:3(5Z,8Z,11Z)/22:5(7Z,10Z,13Z,16Z,19Z)); Water

Reactions:
1. NADH + Dihydroxyacetone phosphate + Hydrogen Ion => NAD + Glycerol 3-phosphate; catalyst: Glycerol-3-phosphate dehydrogenase [NAD(+)], cytoplasmic (Gpd1l)
2. Glycerol 3-phosphate + Stearidonoyl-CoA => Coenzyme A + LPA(18:4(6Z,9Z,12Z,15Z)/0:0); catalyst: Glycerol-3-phosphate acyltransferase 2, mitochondrial (Gpat2)
3. Transport: LPA(18:4(6Z,9Z,12Z,15Z)/0:0) [Mitochondrial Outer Membrane] => LPA(18:4(6Z,9Z,12Z,15Z)/0:0) [Endoplasmic Reticulum Membrane]
4. LPA(18:4(6Z,9Z,12Z,15Z)/0:0) + Meadoyl-CoA => Coenzyme A + PA(18:4(6Z,9Z,12Z,15Z)/20:3(5Z,8Z,11Z)); catalyst: 1-acylglycerol-3-phosphate O-acyltransferase 1
5. Water + PA(18:4(6Z,9Z,12Z,15Z)/20:3(5Z,8Z,11Z)) => DG(18:4(6Z,9Z,12Z,15Z)/20:3(5Z,8Z,11Z)/0:0) + Phosphate; catalyst: Lipin 2
6. Clupanodonoyl-CoA + DG(18:4(6Z,9Z,12Z,15Z)/20:3(5Z,8Z,11Z)/0:0) => Coenzyme A + TG(18:4(6Z,9Z,12Z,15Z)/20:3(5Z,8Z,11Z)/22:5(7Z,10Z,13Z,16Z,19Z)); catalyst: Diacylglycerol O-acyltransferase (Dgat1)

Linked pathways:
Glycolysis via Dihydroxyacetone phosphate